Cofactor and Prosthetic Group Biosynthesis in an organism or community that the file does not name
Subsystem of 459_or_mb1_mdr_rdr_dp_mb2_lib_bz_fix (JorgeAEP/JorgeEspejel_MasterThesis), a genome-scale metabolic model of an organism or community that the file does not name. It holds 123 reactions and 127 genes.
The model file names no subsystems; reactions are grouped by the subsystem or pathway that their identifiers have in BiGG, VMH, KEGG or MetaCyc, so a group may be only a fragment of its pathway.

1. Acyl-carrier protein synthase, EC 2.7.8.7
   Apoprotein + CoA → Acyl carrier protein + Adenosine 3',5'-bisphosphate  (cytosol)
   Genes: FOINLA_03733 or FOINLA_06137 or FOINLA_03804

2. 4-amino-4-deoxychorismate synthase, EC 2.6.1.85
   Chorismate + L-Glutamine → 4-amino-4-deoxychorismate + L-Glutamate  (cytosol)
   Genes: FOINLA_02022

3. 4-aminobenzoate synthase, EC 4.1.3.38
   4-amino-4-deoxychorismate → 4-Aminobenzoate + H+ + Pyruvate  (cytosol)
   Genes: FOINLA_02022

4. Dihydropteroate synthase, EC 2.5.1.15
   4-Aminobenzoate + 6-hydroxymethyl-dihydropterin pyrophosphate → Dihydropteroate + Diphosphate  (cytosol)
   Genes: FOINLA_04525

5. Dihydrofolate synthase, EC 6.3.2.12, 6.3.2.17
   ATP + Dihydropteroate + L-Glutamate → ADP + 7,8-Dihydrofolate + H+ + Phosphate  (cytosol)
   Genes: FOINLA_02598

6. Dihydrofolate reductase, EC 1.5.1.3
   7,8-Dihydrofolate + H+ + NADPH ⇌ NADP+ + 5,6,7,8-Tetrahydrofolate  (cytosol)
   Genes: FOINLA_03419 or FOINLA_04525 or FOINLA_05032

7. 1-deoxy-D-xylulose 5-phosphate synthase, EC 2.2.1.7
   Glyceraldehyde 3-phosphate + H+ + Pyruvate → CO2 + 1-deoxy-D-xylulose 5-phosphate  (cytosol)
   Genes: FOINLA_03476

8. 1-deoxy-D-xylulose reductoisomerase, EC 1.1.1.267
   1-deoxy-D-xylulose 5-phosphate + H+ + NADPH → 2-C-methyl-D-erythritol 4-phosphate + NADP+  (cytosol)
   Genes: FOINLA_02259

9. Pyridoxine 5'-phosphate synthase
   1-deoxy-D-xylulose 5-phosphate + NAD+ + O-Phospho-4-hydroxy-L-threonine → CO2 + 2 H2O + H+ + NADH + Pyridoxine 5'-phosphate + Phosphate  (cytosol)
   Genes: FOINLA_01214 or FOINLA_03810 or FOINLA_04990 or (FOINLA_00455 and FOINLA_04990) or (FOINLA_03810 and FOINLA_04990)

10. Pyridoxine 5'-phosphate oxidase, EC 1.4.3.5
   O2 + Pyridoxine 5'-phosphate → Hydrogen peroxide + Pyridoxal 5'-phosphate  (cytosol)
   Genes: FOINLA_03491

11. D-alanine transaminase
   D-Alanine + Pyridoxal 5'-phosphate → Pyridoxamine 5'-phosphate + Pyruvate  (cytosol)
   Genes: FOINLA_03873

12. Hypothetical enyme, EC 3.1.3.74
   H2O + Pyridoxamine 5'-phosphate → Phosphate + Pyridoxamine  (cytosol)

13. Pyridoxamine kinase, EC 2.7.1.35
   ATP + Pyridoxamine → ADP + H+ + Pyridoxamine 5'-phosphate  (cytosol)
   Genes: FOINLA_02541

14. Pyridoxamine 5'-phosphate oxidase, EC 1.4.3.5
   H2O + O2 + Pyridoxamine 5'-phosphate → Hydrogen peroxide + Ammonium + Pyridoxal 5'-phosphate  (cytosol)
   Genes: FOINLA_03491

15. Alanine transaminase
   L-Alanine + Pyridoxal 5'-phosphate → Pyridoxamine 5'-phosphate + Pyruvate  (cytosol)
   Genes: FOINLA_03873

16. Pyridoxal 5-phosphate synthase, EC 4.3.3.6
   Glyceraldehyde 3-phosphate + L-Glutamine + D-Ribulose 5-phosphate ⇌ L-Glutamate + H+ + 3 H2O + Phosphate + Pyridoxal 5'-phosphate  (cytosol)

17. Gamma-glutamylcysteine synthetase, EC 6.3.2.2
   ATP + L-Cysteine + L-Glutamate → ADP + Gamma-L-Glutamyl-L-cysteine + H+ + Phosphate  (cytosol)
   Genes: FOINLA_03360

18. Glutathione synthetase, EC 6.3.2.3
   ATP + Gamma-L-Glutamyl-L-cysteine + Glycine → ADP + Reduced glutathione + H+ + Phosphate  (cytosol)
   Genes: FOINLA_02911

19. Formaldehyde glutathione ligase (spontaneous), EC 4.4.1.22
   Formaldehyde + Reduced glutathione ⇌ Hydroxymethylglutathione  (cytosol)
   Genes: none (spontaneous)

20. Formaldehyde dehydrogenase, EC 1.1.1.284
   Hydroxymethylglutathione + NAD+ ⇌ S-Formylglutathione + H+ + NADH  (cytosol)
   Genes: FOINLA_01690 or FOINLA_04074

21. S-Formylglutathione hydralase, EC 3.1.2.12
   S-Formylglutathione + H2O → Formate + Reduced glutathione + H+  (cytosol)
   Genes: FOINLA_04071

22. Glutathione oxidoreductase, EC 1.8.1.7
   Oxidized glutathione + H+ + NADPH ⇌ 2 Reduced glutathione + NADP+  (cytosol)
   Genes: FOINLA_04574 or FOINLA_06046 or FOINLA_06450

23. Glutamyl-tRNA synthetase, EC 6.1.1.17, 6.1.1.24
   ATP + L-Glutamate + TRNA (Glu) → AMP + L-Glutamyl-tRNA(Glu) + Diphosphate  (cytosol)
   Genes: FOINLA_01834 or FOINLA_02145

24. Glutamyl-tRNA reductase, EC 1.2.1.70
   L-Glutamyl-tRNA(Glu) + H+ + NADPH → L-Glutamate 1-semialdehyde + NADP+ + TRNA (Glu)  (cytosol)

25. Glutamate-1-semialdehyde aminotransferase, EC 5.4.3.8
   L-Glutamate 1-semialdehyde ⇌ 5-Amino-4-oxopentanoate  (cytosol)
   Genes: FOINLA_06714

26. Porphobilinogen synthase, EC 4.2.1.24
   2 5-Amino-4-oxopentanoate → 2 H2O + H+ + Porphobilinogen  (cytosol)
   Genes: FOINLA_03869

27. O-Phospho-4-hydroxy-L-threonine:2-oxoglutarate aminotransferase, EC 2.6.1.52
   L-Glutamate + 2-Oxo-3-hydroxy-4-phosphobutanoate ⇌ 2-Oxoglutarate + O-Phospho-4-hydroxy-L-threonine  (cytosol)

28. 4-Hydroxy-L-threonine synthase, EC 4.2.3.1
   H2O + O-Phospho-4-hydroxy-L-threonine → 4-Hydroxy-L-threonine + Phosphate  (cytosol)
   Genes: FOINLA_00723 or FOINLA_03521

29. 4-Hydroxy-L-threonine kinase, EC 2.7.1
   4-Hydroxy-L-threonine + ATP → ADP + H+ + O-Phospho-4-hydroxy-L-threonine  (cytosol)

30. Thiazole phosphate synthesis
   ATP + L-Cysteine + 1-deoxy-D-xylulose 5-phosphate + L-Tyrosine → 4-Hydroxy-benzyl alcohol + 4-Methyl-5-(2-phosphoethyl)-thiazole + L-Alanine + AMP + CO2 + H2O + H+ + Diphosphate  (cytosol)
   Genes: FOINLA_06744 or (FOINLA_06070 and FOINLA_06744)

31. Thiamine-phosphate diphosphorylase, EC 2.5.1.3
   2-Methyl-4-amino-5-hydroxymethylpyrimidine diphosphate + 4-Methyl-5-(2-phosphoethyl)-thiazole + H+ → Diphosphate + Thiamin monophosphate  (cytosol)
   Genes: FOINLA_06745 or FOINLA_06783

32. Thiamine-phosphate kinase, EC 2.7.4.16
   ATP + Thiamin monophosphate → ADP + Thiamine diphosphate  (cytosol)

33. Thiamin pyrophosphatase, EC 3.6.1.-, 3.6.1.15
   H2O + Thiamine diphosphate → H+ + Phosphate + Thiamin monophosphate  (cytosol)
   Genes: FOINLA_02966

34. Adenosyl cobinamide kinase, EC 2.7.1.156
   Adenosyl cobinamide + ATP → Adenosyl cobinamide phosphate + ADP + H+  (cytosol)
   Genes: FOINLA_04716

35. S-adenosylmethione:2-demthylmenaquinole methyltransferase (menaquinone 8), EC 2.1.1.163
   2-Demethylmenaquinol 8 + S-Adenosyl-L-methionine → S-Adenosyl-L-homocysteine + H+ + Menaquinol 8  (cytosol)
   Genes: FOINLA_01502 or FOINLA_02951

36. S-adenosylmethione:2-demethylmenaquinone methyltransferase
   2-Demethylmenaquinone 8 + S-Adenosyl-L-methionine → S-Adenosyl-L-homocysteine + H+ + Menaquinone 8  (cytosol)
   Genes: FOINLA_01502 or FOINLA_02951

37. L-aspartate oxidase
   L-Aspartate + Menaquinone 8 → H+ + Iminoaspartate + Menaquinol 8  (cytosol)
   Genes: FOINLA_03758

38. Quinolinate synthase, EC 2.5.1.72
   Dihydroxyacetone phosphate + Iminoaspartate → 2 H2O + Phosphate + Quinolinate  (cytosol)
   Genes: FOINLA_03757

39. Nicotinate-nucleotide diphosphorylase (carboxylating), EC 2.4.2.19
   2 H+ + 5-Phospho-alpha-D-ribose 1-diphosphate + Quinolinate → CO2 + Nicotinate D-ribonucleotide + Diphosphate  (cytosol)
   Genes: FOINLA_03759

40. 4-amino-2-methyl-5-phosphomethylpyrimidine synthetase
   5-amino-1-(5-phospho-D-ribosyl)imidazole + H2O + NAD+ → 4-Amino-2-methyl-5-phosphomethylpyrimidine + 2 Formate + 3 H+ + NADH  (cytosol)
   Genes: FOINLA_07129

41. Phosphomethylpyrimidine kinase, EC 2.7.4.7
   4-Amino-2-methyl-5-phosphomethylpyrimidine + ATP → 2-Methyl-4-amino-5-hydroxymethylpyrimidine diphosphate + ADP  (cytosol)
   Genes: FOINLA_06782

42. L-aspartate oxidase
   L-Aspartate + Ubiquinone-8 → H+ + Iminoaspartate + Ubiquinol-8  (cytosol)
   Genes: FOINLA_03758

43. L-aspartate oxidase, EC 1.5.99
   L-Aspartate + Fumarate → H+ + Iminoaspartate + Succinate  (cytosol)
   Genes: FOINLA_03758

44. L-aspartate oxidase, EC 1.4.3.16
   L-Aspartate + O2 → Hydrogen peroxide + H+ + Iminoaspartate  (cytosol)
   Genes: FOINLA_03758

45. 4-(cytidine 5'-diphospho)-2-C-methyl-D-erythritol kinase, EC 2.7.1.148
   4-(cytidine 5'-diphospho)-2-C-methyl-D-erythritol + ATP → 2-phospho-4-(cytidine 5'-diphospho)-2-C-methyl-D-erythritol + ADP + H+  (cytosol)
   Genes: FOINLA_03436

46. 2-C-methyl-D-erythritol 2,4-cyclodiphosphate synthase, EC 4.6.1.12
   2-phospho-4-(cytidine 5'-diphospho)-2-C-methyl-D-erythritol → 2-C-methyl-D-erythritol 2,4-cyclodiphosphate + CMP  (cytosol)
   Genes: FOINLA_04154

47. 2C-methyl-D-erythritol 2,4 cyclodiphosphate dehydratase
   2-C-methyl-D-erythritol 2,4-cyclodiphosphate + NADH → 1-hydroxy-2-methyl-2-(E)-butenyl 4-diphosphate + H2O + NAD+  (cytosol)
   Genes: FOINLA_02490

48. 1-hydroxy-2-methyl-2-(E)-butenyl 4-diphosphate reductase (dmpp), EC 1.17.1.2
   1-hydroxy-2-methyl-2-(E)-butenyl 4-diphosphate + H+ + NADH → Dimethylallyl diphosphate + H2O + NAD+  (cytosol)
   Genes: FOINLA_02792 or FOINLA_03512

49. Dimethylallyltranstransferase, EC 2.5.1.1
   Dimethylallyl diphosphate + Isopentenyl diphosphate → Geranyl diphosphate + Diphosphate  (cytosol)
   Genes: FOINLA_02487 or FOINLA_03438

50. Geranyltranstransferase, EC 2.5.1.10
   Geranyl diphosphate + Isopentenyl diphosphate → Farnesyl diphosphate + Diphosphate  (cytosol)
   Genes: FOINLA_02487 or FOINLA_03438

51. Heme O synthase, EC 2.5.1.-
   Farnesyl diphosphate + H2O + Protoheme → Heme O C49H56FeN4O5 + Diphosphate  (cytosol)
   Genes: FOINLA_03504

52. Octaprenyl pyrophosphate synthase, EC 2.5.1.90
   Farnesyl diphosphate + 5 Isopentenyl diphosphate → All-trans-Octaprenyl diphosphate + 5 Diphosphate  (cytosol)
   Genes: FOINLA_03438

53. Hydroxybenzoate octaprenyltransferase, EC 2.5.1.39
   4-Hydroxybenzoate + All-trans-Octaprenyl diphosphate → 3-Octaprenyl-4-hydroxybenzoate + Diphosphate  (cytosol)

54. Octaprenyl-hydroxybenzoate decarboxylase, EC 4.1.1.98
   3-Octaprenyl-4-hydroxybenzoate + H+ → 2-Octaprenylphenol + CO2  (cytosol)
   Genes: FOINLA_00286 or FOINLA_00434 or (FOINLA_00286 and FOINLA_00434)

55. 2-Octaprenylphenol hydroxylase
   2-Octaprenylphenol + 0.5 O2 → 2-Octaprenyl-6-hydroxyphenol  (cytosol)
   Genes: FOINLA_02950

56. 1-hydroxy-2-methyl-2-(E)-butenyl 4-diphosphate reductase (ipdp), EC 1.17.1.2
   1-hydroxy-2-methyl-2-(E)-butenyl 4-diphosphate + H+ + NADH → H2O + Isopentenyl diphosphate + NAD+  (cytosol)
   Genes: FOINLA_02792 or FOINLA_03512

57. 3,4-Dihydroxy-2-butanone-4-phosphate synthase, EC 4.1.99.12
   D-Ribulose 5-phosphate → 3,4-dihydroxy-2-butanone 4-phosphate + Formate + H+  (cytosol)
   Genes: FOINLA_03500

58. Riboflavin synthase, EC 2.5.1.78, 2.5.1.9
   4-(1-D-Ribitylamino)-5-aminouracil + 3,4-dihydroxy-2-butanone 4-phosphate → 6,7-Dimethyl-8-(1-D-ribityl)lumazine + 2 H2O + Phosphate  (cytosol)
   Genes: FOINLA_03876 or FOINLA_03881 or FOINLA_05144

59. Riboflavin synthase, EC 2.5.1.9
   2 6,7-Dimethyl-8-(1-D-ribityl)lumazine → 4-(1-D-Ribitylamino)-5-aminouracil + Riboflavin  (cytosol)
   Genes: FOINLA_03876 or FOINLA_03881 or FOINLA_05144

60. Riboflavin kinase, EC 2.7.1.26
   ATP + Riboflavin → H+ + ADP + FMN  (cytosol)
   Genes: FOINLA_03388

61. FMN adenylyltransferase, EC 2.7.7.2
   ATP + FMN + H+ → FAD + Diphosphate  (cytosol)
   Genes: FOINLA_03388 or FOINLA_04327

62. FMN reductase, EC 1.5.1.-, 1.5.1.36, 1.5.1.39, 1.5.1.41, 1.5.1.42
   FMN + H+ + NADH → Reduced FMN + NAD+  (cytosol)
   Genes: FOINLA_00383

63. FMN reductase, EC 1.5.1.-, 1.5.1.38, 1.5.1.39
   FMN + H+ + NADPH → Reduced FMN + NADP+  (cytosol)
   Genes: FOINLA_00383 or FOINLA_04281

64. 2 3 dihydroxybenzoylserine hydrolase
   2,3-dihydroxybenzoylserine + H2O → 2,3-Dihydroxybenzoate + L-Serine  (cytosol)

65. 2,3-dihydro-2,3-dihydroxybenzoate dehydrogenase, EC 1.3.1.28
   2,3-Dihydro-2,3-dihydroxybenzoate + NAD+ ⇌ 2,3-Dihydroxybenzoate + H+ + NADH  (cytosol)
   Genes: FOINLA_00169 or FOINLA_03803 or FOINLA_05689

66. 1-Deoxy-D-xylulose kinase, EC 2.7.1
   ATP + 1-deoxy-D-xylulose → ADP + 1-deoxy-D-xylulose 5-phosphate + H+  (cytosol)
   Genes: FOINLA_02134

67. Erythrose 4-phosphate dehydrogenase, EC 1.2.1.72
   D-Erythrose 4-phosphate + H2O + NAD+ ⇌ 4-Phospho-D-erythronate + 2 H+ + NADH  (cytosol)
   Genes: FOINLA_01978

68. Erythronate 4-phosphate (4per) dehydrogenase, EC 1.1.1.290
   4-Phospho-D-erythronate + NAD+ ⇌ H+ + NADH + 2-Oxo-3-hydroxy-4-phosphobutanoate  (cytosol)

69. GDP diphosphokinase, EC 2.7.6.5
   ATP + GDP → AMP + H+ + Guanosine 3',5'-bis(diphosphate)  (cytosol)
   Genes: FOINLA_03729

70. Guanosine-3',5'-bis(diphosphate) 3'-diphosphatase, EC 3.1.7.2
   H2O + Guanosine 3',5'-bis(diphosphate) → GDP + Diphosphate  (cytosol)
   Genes: FOINLA_03729

71. Glutathione hydralase (periplasmic), EC 3.4.19.13
   Reduced glutathione + H2O → Cys Gly + L-Glutamate  (periplasm)
   Genes: FOINLA_06078

72. GTP cyclohydrolase I, EC 3.5.4.16
   GTP + H2O → 2-Amino-4-hydroxy-6-(erythro-1,2,3-trihydroxypropyl)dihydropteridine triphosphate + Formate + H+  (cytosol)
   Genes: FOINLA_04103

73. Dihydroneopterin triphosphate pyrophosphatase, EC 3.6.1.67
   2-Amino-4-hydroxy-6-(erythro-1,2,3-trihydroxypropyl)dihydropteridine triphosphate + H2O → Dihydroneopterin monophosphate + H+ + Diphosphate  (cytosol)
   Genes: FOINLA_01822 or FOINLA_02384 or FOINLA_03768 or FOINLA_04463 or FOINLA_04681 or FOINLA_05268 or FOINLA_05341

74. Dihydroneopterin monophosphate dephosphorylase, EC 3.6.1.-
   Dihydroneopterin monophosphate + H2O → Dihydroneopterin + Phosphate  (cytosol)
   Genes: FOINLA_02384 or FOINLA_04463 or FOINLA_04681 or FOINLA_05268 or FOINLA_05341 or FOINLA_07223

75. Dihydroneopterin aldolase reversible, EC 4.1.2.25
   Dihydroneopterin ⇌ 6-hydroxymethyl dihydropterin + Glycolaldehyde  (cytosol)
   Genes: FOINLA_02317 or FOINLA_04524

76. 6-hydroxymethyl-dihydropterin pyrophosphokinase, EC 2.7.6.3
   6-hydroxymethyl dihydropterin + ATP → 6-hydroxymethyl-dihydropterin pyrophosphate + AMP + H+  (cytosol)
   Genes: FOINLA_04523

77. GTP cyclohydrolase II (25drapp), EC 3.5.4.25
   GTP + 3 H2O → 2,5-Diamino-6-(ribosylamino)-4-(3H)-pyrimidinone 5'-phosphate + Formate + 2 H+ + Diphosphate  (cytosol)
   Genes: FOINLA_03500

78. Diaminohydroxyphosphoribosylaminopryrimidine deaminase (25drapp), EC 3.5.4.26
   2,5-Diamino-6-(ribosylamino)-4-(3H)-pyrimidinone 5'-phosphate + H2O + H+ → 5-Amino-6-(5'-phosphoribosylamino)uracil + Ammonium  (cytosol)
   Genes: FOINLA_03875

79. 5-amino-6-(5-phosphoribosylamino)uracil reductase, EC 1.1.1.193
   5-Amino-6-(5'-phosphoribosylamino)uracil + H+ + NADPH → 5-Amino-6-(5'-phosphoribitylamino)uracil + NADP+  (cytosol)
   Genes: FOINLA_03875

80. Pyrimidine phosphatase, EC 3.1.3.-, 3.1.3.104
   5-Amino-6-(5'-phosphoribitylamino)uracil + H2O → 4-(1-D-Ribitylamino)-5-aminouracil + Phosphate  (cytosol)
   Genes: FOINLA_04516

81. GTP diphosphokinase, EC 2.7.6.5
   ATP + GTP → AMP + Guanosine 3'-diphosphate 5'-triphosphate + H+  (cytosol)
   Genes: FOINLA_03729 or FOINLA_01421

82. Guanosine 3'-diphosphate 5'-triphosphate 3'-diphosphatase, EC 3.1.7.2
   Guanosine 3'-diphosphate 5'-triphosphate + H2O → GTP + Diphosphate  (cytosol)
   Genes: FOINLA_03729

83. Hydroxyethylthiazole kinase, EC 2.7.1.50
   4-Methyl-5-(2-hydroxyethyl)-thiazole + ATP → 4-Methyl-5-(2-phosphoethyl)-thiazole + ADP + H+  (cytosol)
   Genes: FOINLA_06784

84. Hydroxymethylpyrimidine kinase (ATP), EC 2.7.1.49
   4-Amino-5-hydroxymethyl-2-methylpyrimidine + ATP → 4-Amino-2-methyl-5-phosphomethylpyrimidine + ADP + H+  (cytosol)
   Genes: FOINLA_02541 or FOINLA_06782

85. Isochorismate synthase, EC 5.4.4.2
   Chorismate ⇌ Isochorismate  (cytosol)

86. Isochorismatase, EC 3.3.2.1
   H2O + Isochorismate → 2,3-Dihydro-2,3-dihydroxybenzoate + Pyruvate  (cytosol)
   Genes: FOINLA_04981 or FOINLA_05054

87. L threonine kinase, EC 2.7.1.177
   ATP + L-Threonine → ADP + H+ + L-Threonine O-3-phosphate  (cytosol)
   Genes: FOINLA_00718

88. 3-methyl-2-oxobutanoate hydroxymethyltransferase, EC 2.1.2.11
   3-Methyl-2-oxobutanoate + H2O + 5,10-Methylenetetrahydrofolate → 2-Dehydropantoate + 5,6,7,8-Tetrahydrofolate  (cytosol)
   Genes: FOINLA_05072 or FOINLA_06794

89. 2-dehydropantoate 2-reductase, EC 1.1.1.169
   2-Dehydropantoate + H+ + NADPH → NADP+ + (R)-Pantoate  (cytosol)
   Genes: FOINLA_04942

90. Pantothenate synthase, EC 6.3.2.1
   Beta-Alanine + ATP + (R)-Pantoate → AMP + H+ + (R)-Pantothenate + Diphosphate  (cytosol)
   Genes: FOINLA_05073

91. Pantothenate kinase, EC 2.7.1.33
   ATP + (R)-Pantothenate → D-4'-Phosphopantothenate + ADP + H+  (cytosol)
   Genes: FOINLA_02616

92. Phosphopantothenate-cysteine ligase, EC 6.3.2.5
   D-4'-Phosphopantothenate + CTP + L-Cysteine → N-((R)-4-Phosphopantothenoyl)-L-cysteine + CMP + H+ + Diphosphate  (cytosol)
   Genes: FOINLA_02938

93. Phosphopantothenoylcysteine decarboxylase, EC 4.1.1.36
   N-((R)-4-Phosphopantothenoyl)-L-cysteine + H+ → CO2 + Pantetheine 4'-phosphate  (cytosol)
   Genes: FOINLA_02938

94. Pantetheine-phosphate adenylyltransferase, EC 2.7.7.3
   ATP + H+ + Pantetheine 4'-phosphate → Dephospho-CoA + Diphosphate  (cytosol)
   Genes: FOINLA_04390

95. Dephospho-CoA kinase, EC 2.7.1.24
   ATP + Dephospho-CoA → ADP + CoA + H+  (cytosol)
   Genes: FOINLA_01986 or FOINLA_02570

96. NAD diphosphatase, EC 3.6.1.22, 3.6.1.9
   H2O + NAD+ → AMP + 2 H+ + NMN  (cytosol)
   Genes: FOINLA_02753 or FOINLA_05078

97. Nicotinamide-nucleotide adenylyltransferase, EC 2.7.7.1, 2.7.7.18
   ATP + H+ + NMN → NAD+ + Diphosphate  (cytosol)
   Genes: FOINLA_02378 or FOINLA_05341

98. Nicotinamide-nucleotide amidase, EC 3.5.1.42
   H2O + NMN → Ammonium + Nicotinate D-ribonucleotide  (cytosol)
   Genes: FOINLA_04153

99. NMN nucleosidase, EC 3.2.2.14
   H2O + NMN → H+ + Nicotinamide + Alpha-D-Ribose 5-phosphate  (cytosol)
   Genes: FOINLA_03009

100. Nicotinamidase, EC 3.5.1.19
   H2O + Nicotinamide → Nicotinate + Ammonium  (cytosol)
   Genes: FOINLA_01349 or FOINLA_03168 or FOINLA_05213 or FOINLA_06070 or FOINLA_06281

101. Nicotinic acid mononucleotide pyrophosphorylase, EC 6.3.4.21
   ATP + H2O + Nicotinate + 5-Phospho-alpha-D-ribose 1-diphosphate → ADP + Nicotinate D-ribonucleotide + Phosphate + Diphosphate  (cytosol)
   Genes: FOINLA_03169

102. NAD kinase, EC 2.7.1.23
   ATP + NAD+ → ADP + H+ + NADP+  (cytosol)
   Genes: FOINLA_04011

103. NAD nucleosidase, EC 3.2.2.5, 3.2.2.6, 3.5.1.-
   H2O + NAD+ → ADPribose + H+ + Nicotinamide  (cytosol)

104. NAD synthase (nh3), EC 6.3.1.5, 6.3.5.1
   ATP + Deamino-NAD+ + Ammonium → AMP + H+ + NAD+ + Diphosphate  (cytosol)
   Genes: FOINLA_00238 or FOINLA_04566 or FOINLA_06346

105. Nmn hydrolysis, EC 3.1.3.-, 3.1.3.5
   H2O + NMN → Phosphate + N Ribosylnicotinamide  (extracellular space)
   Genes: FOINLA_06971

106. Pyridoxal kinase, EC 2.7.1.35
   ATP + Pyridoxal → ADP + H+ + Pyridoxal 5'-phosphate  (cytosol)
   Genes: FOINLA_02541

107. Pyridoxine kinase, EC 2.7.1.35
   ATP + Pyridoxine → ADP + H+ + Pyridoxine 5'-phosphate  (cytosol)
   Genes: FOINLA_02541

108. O-succinylbenzoate-CoA synthase, EC 4.2.1.113
   2-Succinyl-6-hydroxy-2,4-cyclohexadiene-1-carboxylate → H2O + O-Succinylbenzoate  (cytosol)

109. O-succinylbenzoate-CoA ligase, EC 6.2.1.26
   ATP + CoA + O-Succinylbenzoate → AMP + Diphosphate + O-Succinylbenzoyl-CoA  (cytosol)
   Genes: FOINLA_07297

110. Naphthoate synthase, EC 4.1.3.36
   O-Succinylbenzoyl-CoA → CoA + 1,4-Dihydroxy-2-naphthoate  (cytosol)
   Genes: FOINLA_02522

111. Tyrosine lyase, EC 4.1.99.19
   S-Adenosyl-L-methionine + NADPH + L-Tyrosine → P-Cresol + 5'-Deoxyadenosine + Dehydroglycine + H+ + L-Methionine + NADP+  (cytosol)
   Genes: FOINLA_06744

112. 5'-deoxyadenosine nuclosidase
   5'-Deoxyadenosine + H2O → 5'-deoxyribose + Adenine  (cytosol)

113. Uroporphyrinogen-III synthase, EC 4.2.1.75
   Hydroxymethylbilane → H2O + Uroporphyrinogen III  (cytosol)
   Genes: FOINLA_04707

114. Uroporphyrinogen methyltransferase, EC 2.1.1.107
   2 S-Adenosyl-L-methionine + Uroporphyrinogen III → 2 S-Adenosyl-L-homocysteine + Dihydrosirohydrochlorin + H+  (cytosol)
   Genes: FOINLA_00239 or FOINLA_04166 or FOINLA_04707

115. Sirohydrochlorin dehydrogenase (NAD), EC 1.3.1.76
   Dihydrosirohydrochlorin + NAD+ → H+ + NADH + Sirohydrochlorin  (cytosol)
   Genes: FOINLA_00239 or FOINLA_04166

116. Sirohydrochlorin ferrochelatase, EC 4.99.1.4
   Fe2+ + Sirohydrochlorin → 3 H+ + Siroheme  (cytosol)
   Genes: FOINLA_00239 or FOINLA_04166

117. Uroporphyrinogen decarboxylase (uroporphyrinogen III), EC 4.1.1.37
   4 H+ + Uroporphyrinogen III → 4 CO2 + Coproporphyrinogen III  (cytosol)
   Genes: FOINLA_02566

118. Coproporphyrinogen oxidase (O2 required), EC 1.3.3.3
   Coproporphyrinogen III + 2 H+ + O2 → 2 CO2 + 2 H2O + Protoporphyrinogen IX  (cytosol)
   Genes: FOINLA_04541

119. Protoporphyrinogen oxidase (aerobic), EC 1.3.3.4
   1.5 O2 + Protoporphyrinogen IX → 3 H2O + Protoporphyrin  (cytosol)
   Genes: FOINLA_01799 or FOINLA_02565

120. Ferrochelatase, EC 4.99.1.1
   Fe2+ + Protoporphyrin → 2 H+ + Protoheme  (cytosol)
   Genes: FOINLA_02029

121. Oxygen Independent coproporphyrinogen-III oxidase, EC 1.3.98.3, 1.3.99.22
   2 S-Adenosyl-L-methionine + Coproporphyrinogen III → 2 CO2 + 2 5'-Deoxyadenosine + 2 L-Methionine + Protoporphyrinogen IX  (cytosol)
   Genes: FOINLA_00275 or FOINLA_02965 or FOINLA_04701

122. Iron-sulfur cluster damage (peroxide, spontaneous)
   2 [4Fe-4S] iron-sulfur cluster + Hydrogen peroxide + 2 H+ → 2 [3Fe-4S] damaged iron-sulfur cluster + 2 Iron (Fe3+) + 2 H2O  (cytosol)
   Genes: none (spontaneous)

123. Iron-sulfur cluster repair
   [3Fe-4S] damaged iron-sulfur cluster + Fe2+ → [4Fe-4S] iron-sulfur cluster  (cytosol)
   Genes: FOINLA_00494

Genes: FOINLA_00723, FOINLA_03521, FOINLA_03733, FOINLA_06137, FOINLA_03804, FOINLA_02022, FOINLA_04716, FOINLA_03873, FOINLA_01502, FOINLA_02951, FOINLA_07129, FOINLA_03875, FOINLA_03758, FOINLA_03436, FOINLA_04541, FOINLA_00275, FOINLA_02965, FOINLA_04701, FOINLA_03500, FOINLA_00169, FOINLA_03803, FOINLA_05689, FOINLA_03419, FOINLA_04525, FOINLA_05032, FOINLA_02598, FOINLA_02317, FOINLA_04524, FOINLA_02487, FOINLA_03438, FOINLA_02792, FOINLA_03512, FOINLA_02384, FOINLA_04463, FOINLA_04681, FOINLA_05268, FOINLA_05341, FOINLA_07223, FOINLA_01822, FOINLA_03768, FOINLA_01986, FOINLA_02570, FOINLA_04942, FOINLA_02259, FOINLA_03476, FOINLA_02134, FOINLA_01978, FOINLA_01690, FOINLA_04074, FOINLA_02029, FOINLA_00494, FOINLA_03388, FOINLA_04327, FOINLA_00383, FOINLA_04281, FOINLA_06714, FOINLA_03729, FOINLA_03360, FOINLA_01834, FOINLA_02145, FOINLA_04574, FOINLA_06046, FOINLA_06450, FOINLA_06078, FOINLA_02911, FOINLA_04103, FOINLA_01421, FOINLA_03504, FOINLA_06784, FOINLA_02541, FOINLA_06782, FOINLA_04523, FOINLA_04981, FOINLA_05054, FOINLA_00718, FOINLA_02490, FOINLA_04154, FOINLA_05072, FOINLA_06794, FOINLA_02753, FOINLA_05078, FOINLA_04011, FOINLA_00238, FOINLA_04566, FOINLA_06346, FOINLA_03169, FOINLA_02378, FOINLA_04153, FOINLA_03009, FOINLA_06971, FOINLA_01349, FOINLA_03168, FOINLA_05213, FOINLA_06070, FOINLA_06281, FOINLA_03759, FOINLA_02522, FOINLA_00286, FOINLA_00434, FOINLA_02950, FOINLA_05073, FOINLA_03491, FOINLA_01214, FOINLA_03810, FOINLA_04990, FOINLA_00455, FOINLA_04516, FOINLA_02616, FOINLA_03869, FOINLA_02938, FOINLA_01799, FOINLA_02565, FOINLA_04390, FOINLA_03757, FOINLA_03876, FOINLA_03881, FOINLA_05144, FOINLA_04071, FOINLA_00239, FOINLA_04166, FOINLA_07297, FOINLA_02966, FOINLA_06744, FOINLA_06745, FOINLA_06783, FOINLA_04707, FOINLA_02566